One subsystem of Enterococcus faecium 504 (maitevs/proyecto_redes), a genome-scale metabolic model of Enterococcus faecium 504: 3 reactions and 2 genes.
The model file names no subsystems; reactions are grouped by the subsystem or pathway that their identifiers have in BiGG, VMH, KEGG or MetaCyc, so a group may be only a fragment of its pathway.

- GTP + H2O → Formamidopyrimidine nucleoside triphosphate in the cytosol. GTP 7, 8-8, 9-Dihydrolase (EC 3.5.4.16), encoded by WP_002319187.1 or HMPREF1347_RS05885.
- 7,8-dihydroneopterin 3-triphosphate(4-) + H2O → 2,5-Diamino-6-(5-triphosphoryl-3,4-trihydroxy-2-oxopentyl)- amino-4-oxopyrimidine in the cytosol. 2-Amino-4-Hydroxy-6- (Erythro-1, 2, 3-Trihydroxypropyl) Dihydropteridine Triphosphate 7, 8-8, 9-Dihydrolase (EC 3.5.4.16), encoded by HMPREF1347_RS05885 or WP_002319187.1.
- 2,5-Diaminopyrimidine nucleoside triphosphate → 2,5-Diamino-6-(5-triphosphoryl-3,4-trihydroxy-2-oxopentyl)- amino-4-oxopyrimidine in the cytosol. GTP 7, 8-8, 9-Dihydrolase (EC 3.5.4.16), encoded by WP_002319187.1 or HMPREF1347_RS05885.

Genes: WP_002319187.1, HMPREF1347_RS05885

Subsystem: TETRAHYDROBIOPTERIN METABOLISM